One subsystem of ecModel (SysBioChalmers/EnzymeConstrained_humanModels), a genome-scale metabolic model of Homo sapiens: 137 reactions and 35 genes.

reaction | equation | compartment | EC | gene rule | PMID
HMR_4191 | arginine + H+ -> agmatine + CO2 | mitochondria | 4.1.1.19 | AZIN2 | -
(No1) | agmatine [mitochondria] + H2O [mitochondria] + 9.2593e-05 prot_Q9BSE5 [extracellular] -> putrescine [mitochondria] + urea [mitochondria] | several | - | AGMAT | -
(No1) | arginine [cytosol] + H2O [cytosol] + 2.4539e-07 prot_P78540 [extracellular] -> ornithine [cytosol] + urea [cytosol] | several | - | ARG2 | -
(No1) | H+ [cytosol] + ornithine [cytosol] + 3.5704e-06 prot_P11926 [extracellular] -> CO2 [cytosol] + putrescine [cytosol] | several | - | ODC1 | -
(No1) | putrescine [cytosol] + S-adenosylmethioninamine [cytosol] + 0.0001462 prot_P19623 [extracellular] -> 5-methylthioadenosine [cytosol] + H+ [cytosol] + spermidine [cytosol] | several | - | SRM | -
(No1) | 5-methylthioadenosine [cytosol] + Pi [cytosol] + 4.7081e-05 prot_Q13126 [extracellular] -> adenine [cytosol] + methylthioribose-1p [cytosol] | several | - | MTAP | -
(arm) | S-adenosylmethioninamine + spermidine -> pmet_HMR_4077 | cytosol | - | SMS or SRM | -
(No1) | pmet_HMR_4077 [cytosol] + 8.6806e-06 prot_P52788 [extracellular] -> 5-methylthioadenosine [cytosol] + H+ [cytosol] + spermine [cytosol] | several | - | SMS | -
(reversible) (arm) | acetyl-CoA + spermine -> pmet_HMR_6929_REV | cytosol | - | SAT1 or SAT2 | -
(reversible) (No1) | 5.5556e-05 prot_P21673 [extracellular] + pmet_HMR_6929_REV [cytosol] -> CoA [cytosol] + H+ [cytosol] + N1-acetylspermine [cytosol] | several | - | SAT1 | -
(reversible) | acetyl-CoA + N1-acetylspermine -> CoA + H+ + N1,N12-diacetylspermine | cytosol | - | - | -
HMR_6956 | CoA + H+ + N1,N12-diacetylspermine -> acetyl-CoA + N1-acetylspermine | cytosol | - | - | -
(arm) | acetyl-CoA + putrescine -> pmet_HMR_8603 | cytosol | - | SAT1 or SAT2 | -
(No1) | 0.00032375 prot_P21673 [extracellular] + pmet_HMR_8603 [cytosol] -> CoA [cytosol] + H+ [cytosol] + N-acetylputrescine [cytosol] | several | - | SAT1 | -
(No1) | H2O [cytosol] + N-acetylputrescine [cytosol] + O2 [cytosol] + 2.5253e-06 prot_O75106 [extracellular] -> H+ [cytosol] + H2O2 [cytosol] + N4-acetylaminobutanal [cytosol] + NH3 [cytosol] | several | - | AOC2 | -
(arm) | H2O + N4-acetylaminobutanal + NAD+ -> pmet_HMR_8605 | cytosol | - | ALDH3A2 or ALDH1B1 or ALDH9A1 or ALDH7A1 | -
(No1) | 7.9365e-05 prot_P51648 [extracellular] + pmet_HMR_8605 [cytosol] -> 4-acetamidobutanoate [cytosol] + 2 H+ [cytosol] + NADH [cytosol] | several | - | ALDH3A2 | -
(No2) | 7.9365e-05 prot_P30837 [extracellular] + pmet_HMR_8605 [cytosol] -> 4-acetamidobutanoate [cytosol] + 2 H+ [cytosol] + NADH [cytosol] | several | - | ALDH1B1 | -
(No3) | 7.9365e-05 prot_P49189 [extracellular] + pmet_HMR_8605 [cytosol] -> 4-acetamidobutanoate [cytosol] + 2 H+ [cytosol] + NADH [cytosol] | several | - | ALDH9A1 | -
(No4) | 7.9365e-05 prot_P49419 [extracellular] + pmet_HMR_8605 [cytosol] -> 4-acetamidobutanoate [cytosol] + 2 H+ [cytosol] + NADH [cytosol] | several | - | ALDH7A1 | -
(No2) | 0.00032375 prot_Q96F10 [extracellular] + pmet_HMR_8603 [cytosol] -> CoA [cytosol] + H+ [cytosol] + N-acetylputrescine [cytosol] | several | - | SAT2 | -
(reversible) (arm) | acetyl-CoA + spermidine -> pmet_HMR_6938_REV | cytosol | - | SAT1 or SAT2 | -
(reversible) (No1) | 3.1928e-05 prot_P21673 [extracellular] + pmet_HMR_6938_REV [cytosol] -> CoA [cytosol] + H+ [cytosol] + N1-acetylspermidine [cytosol] | several | - | SAT1 | -
(arm) | CoA + H+ + N1-acetylspermidine -> pmet_HMR_6938 | cytosol | - | SAT1 or SAT2 | -
(No1) | 4.9383e-06 prot_P21673 [extracellular] + pmet_HMR_6938 [cytosol] -> acetyl-CoA [cytosol] + spermidine [cytosol] | several | - | SAT1 | -
(reversible) (No1) | NAD+ [cytosol] + spermidine [cytosol] + 0.018519 prot_P49366 [extracellular] -> dehydrospermidine [cytosol] + H+ [cytosol] + NADH [cytosol] | several | - | DHPS | -
(No1) | dehydrospermidine [cytosol] + H+ [cytosol] + NADH [cytosol] + 0.005848 prot_P49366 [extracellular] -> NAD+ [cytosol] + spermidine [cytosol] | several | - | DHPS | -
(reversible) (No1) | dehydrospermidine [cytosol] + 0.005848 prot_P49366 [extracellular] -> 1,3-diaminopropane [cytosol] + 1-pyrroline [cytosol] | several | - | DHPS | -
(No1) | 1,3-diaminopropane [cytosol] + 1-pyrroline [cytosol] + 0.005848 prot_P49366 [extracellular] -> dehydrospermidine [cytosol] | several | - | DHPS | -
(No2) | 4.9383e-06 prot_Q96F10 [extracellular] + pmet_HMR_6938 [cytosol] -> acetyl-CoA [cytosol] + spermidine [cytosol] | several | - | SAT2 | -
(arm) | H2O + N1-acetylspermidine + O2 -> pmet_HMR_6961 | cytosol | - | SMOX or PAOX | -
(No1) | 4.0611e-07 prot_Q9NWM0 [extracellular] + pmet_HMR_6961 [cytosol] -> acetamidopropanal [cytosol] + H2O2 [cytosol] + putrescine [cytosol] | several | - | SMOX | -
(No2) | 1.8519e-05 prot_Q6QHF9 [extracellular] + pmet_HMR_6961 [cytosol] -> acetamidopropanal [cytosol] + H2O2 [cytosol] + putrescine [cytosol] | several | - | PAOX | -
(reversible) (No2) | 3.1928e-05 prot_Q96F10 [extracellular] + pmet_HMR_6938_REV [cytosol] -> CoA [cytosol] + H+ [cytosol] + N1-acetylspermidine [cytosol] | several | - | SAT2 | -
(arm) | CoA + H+ + N1-acetylspermine -> pmet_HMR_6929 | cytosol | - | SAT1 or SAT2 | -
(No1) | 0.0023148 prot_P21673 [extracellular] + pmet_HMR_6929 [cytosol] -> acetyl-CoA [cytosol] + spermine [cytosol] | several | - | SAT1 | -
(No2) | 0.0023148 prot_Q96F10 [extracellular] + pmet_HMR_6929 [cytosol] -> acetyl-CoA [cytosol] + spermine [cytosol] | several | - | SAT2 | -
(arm) | H2O + N1-acetylspermine + O2 -> pmet_HMR_6958 | cytosol | - | SMOX or PAOX | -
(No1) | pmet_HMR_6958 [cytosol] + 0.00099206 prot_Q9NWM0 [extracellular] -> acetamidopropanal [cytosol] + H2O2 [cytosol] + spermidine [cytosol] | several | - | SMOX | -
(No2) | pmet_HMR_6958 [cytosol] + 8.7627e-06 prot_Q6QHF9 [extracellular] -> acetamidopropanal [cytosol] + H2O2 [cytosol] + spermidine [cytosol] | several | - | PAOX | -
(arm) | H2O + N1,N12-diacetylspermine + O2 -> pmet_HMR_6963 | cytosol | - | SMOX or PAOX | -
(No1) | 3.6792e-05 prot_Q9NWM0 [extracellular] + pmet_HMR_6963 [cytosol] -> acetamidopropanal [cytosol] + H2O2 [cytosol] + N1-acetylspermidine [cytosol] | several | - | SMOX | -
(No2) | 8.7627e-06 prot_Q6QHF9 [extracellular] + pmet_HMR_6963 [cytosol] -> acetamidopropanal [cytosol] + H2O2 [cytosol] + N1-acetylspermidine [cytosol] | several | - | PAOX | -
(reversible) (No2) | 5.5556e-05 prot_Q96F10 [extracellular] + pmet_HMR_6929_REV [cytosol] -> CoA [cytosol] + H+ [cytosol] + N1-acetylspermine [cytosol] | several | - | SAT2 | -
(No2) | 0.0001462 prot_P19623 [extracellular] + pmet_HMR_4077 [cytosol] -> 5-methylthioadenosine [cytosol] + H+ [cytosol] + spermine [cytosol] | several | - | SRM | -
(reversible) (No1) | acetate [cytosol] + ornithine [cytosol] + 1.5694e-06 prot_Q03154 [extracellular] -> H2O [cytosol] + N-acetylornithine [cytosol] | several | - | ACY1 | -
(No1) | H2O [cytosol] + N-acetylornithine [cytosol] + 1.5694e-06 prot_Q03154 [extracellular] -> acetate [cytosol] + ornithine [cytosol] | several | - | ACY1 | -
(No1) | CO2 [mitochondria] + H2O [mitochondria] + 6.6138e-11 prot_Q9Y2D0 [extracellular] -> H+ [mitochondria] + HCO3- [mitochondria] | several | - | CA5B | -
(No1) | H+ [cytosol] + SAM [cytosol] + 1.0265e-06 prot_P17707 [extracellular] -> CO2 [cytosol] + S-adenosylmethioninamine [cytosol] | several | - | AMD1 | -
(No1) | H+ + ornithine + 3.5704e-06 prot_P11926 -> CO2 + putrescine | extracellular | - | ODC1 | -
(No1) | arginine [mitochondria] + H2O [mitochondria] + 2.4539e-07 prot_P78540 [extracellular] -> ornithine [mitochondria] + urea [mitochondria] | several | - | ARG2 | -
(No1) | AKG [mitochondria] + ornithine [mitochondria] + 2.8534e-06 prot_P04181 [extracellular] -> glutamate [mitochondria] + L-glutamate 5-semialdehyde [mitochondria] | several | - | OAT | -
(No1) | glutamate [mitochondria] + 2 H+ [mitochondria] + NADH [mitochondria] + 2.3148e-05 prot_P30038 [extracellular] -> H2O [mitochondria] + L-glutamate 5-semialdehyde [mitochondria] + NAD+ [mitochondria] | several | - | ALDH4A1 | -
(reversible) (No1) | H2O [mitochondria] + L-glutamate 5-semialdehyde [mitochondria] + NAD+ [mitochondria] + 2.3148e-05 prot_P30038 [extracellular] -> glutamate [mitochondria] + 2 H+ [mitochondria] + NADH [mitochondria] | several | - | ALDH4A1 | -
(No1) | ATP [mitochondria] + glutamate [mitochondria] + 3.1271e-06 prot_P54886 [extracellular] -> ADP [mitochondria] + glutamyl-5-phosphate [mitochondria] | several | - | ALDH18A1 | -
(No1) | glutamyl-5-phosphate [mitochondria] + H+ [mitochondria] + NADPH [mitochondria] + 3.1271e-06 prot_P54886 [extracellular] -> L-glutamate 5-semialdehyde [mitochondria] + NADP+ [mitochondria] + Pi [mitochondria] | several | - | ALDH18A1 | -
(reversible) (No1) | glutamate [mitochondria] + L-glutamate 5-semialdehyde [mitochondria] + 2.8534e-06 prot_P04181 [extracellular] -> AKG [mitochondria] + ornithine [mitochondria] | several | - | OAT | -
(arm) | AKG + O2 + proline -> pmet_HMR_4777 | mitochondria | - | P4HA2 or P4HA1 or P4HA3 | -
(No1) | 3.5613e-05 prot_O15460 [extracellular] + pmet_HMR_4777 [mitochondria] -> CO2 [mitochondria] + succinate [mitochondria] + trans-4-hydroxy-L-proline [mitochondria] | several | - | P4HA2 | -
(arm) | NAD+ + trans-4-hydroxy-L-proline -> pmet_HMR_4779 | mitochondria | - | PYCR3 or PYCR2 or PYCR1 | -
(No1) | 1.2742e-06 prot_Q53H96 [extracellular] + pmet_HMR_4779 [mitochondria] -> 2 H+ [mitochondria] + L-1-pyrroline-3-hydroxy-5-carboxylate [mitochondria] + NADH [mitochondria] | several | - | PYCR3 | -
(No1) | 2 H2O [mitochondria] + L-1-pyrroline-3-hydroxy-5-carboxylate [mitochondria] + NAD+ [mitochondria] + 2.3148e-05 prot_P30038 [extracellular] -> H+ [mitochondria] + L-erythro-4-hydroxyglutamate [mitochondria] + NADH [mitochondria] | several | - | ALDH4A1 | -
(arm) | AKG + L-erythro-4-hydroxyglutamate -> pmet_HMR_4786 | mitochondria | - | GOT1 or GOT2 | -
(No1) | 8.6266e-07 prot_P17174 [extracellular] + pmet_HMR_4786 [mitochondria] -> 4-hydroxy-2-oxoglutarate [mitochondria] + glutamate [mitochondria] | several | - | GOT1 | -
(No2) | 6.3131e-07 prot_P00505 [extracellular] + pmet_HMR_4786 [mitochondria] -> 4-hydroxy-2-oxoglutarate [mitochondria] + glutamate [mitochondria] | several | - | GOT2 | -
(No1) | 2 H+ [mitochondria] + L-erythro-4-hydroxyglutamate [mitochondria] + NADH [mitochondria] + 2.3148e-05 prot_P30038 [extracellular] -> H2O [mitochondria] + L-4-hydroxyglutamate semialdehyde [mitochondria] + NAD+ [mitochondria] | several | - | ALDH4A1 | -
(reversible) (No1) | L-4-hydroxyglutamate semialdehyde [mitochondria] + 2.3148e-05 prot_P30038 [extracellular] -> H+ [mitochondria] + H2O [mitochondria] + L-1-pyrroline-3-hydroxy-5-carboxylate [mitochondria] | several | - | ALDH4A1 | -
(No1) | 2 H2O [mitochondria] + L-1-pyrroline-3-hydroxy-5-carboxylate [mitochondria] + NADP+ [mitochondria] + 9.2593e-05 prot_P30038 [extracellular] -> H+ [mitochondria] + L-erythro-4-hydroxyglutamate [mitochondria] + NADPH [mitochondria] | several | - | ALDH4A1 | -
(No1) | L-erythro-4-hydroxyglutamate [mitochondria] + OAA [mitochondria] + 6.3131e-07 prot_P00505 [extracellular] -> 4-hydroxy-2-oxoglutarate [mitochondria] + aspartate [mitochondria] | several | - | GOT2 | -
(No1) | H+ [mitochondria] + H2O [mitochondria] + L-1-pyrroline-3-hydroxy-5-carboxylate [mitochondria] + 2.3148e-05 prot_P30038 [extracellular] -> L-4-hydroxyglutamate semialdehyde [mitochondria] | several | - | ALDH4A1 | -
(reversible) (No1) | H2O [mitochondria] + L-4-hydroxyglutamate semialdehyde [mitochondria] + NAD+ [mitochondria] + 2.3148e-05 prot_P30038 [extracellular] -> 2 H+ [mitochondria] + L-erythro-4-hydroxyglutamate [mitochondria] + NADH [mitochondria] | several | - | ALDH4A1 | -
(No2) | 1.2742e-06 prot_Q96C36 [extracellular] + pmet_HMR_4779 [mitochondria] -> 2 H+ [mitochondria] + L-1-pyrroline-3-hydroxy-5-carboxylate [mitochondria] + NADH [mitochondria] | several | - | PYCR2 | -
(No3) | 1.2742e-06 prot_P32322 [extracellular] + pmet_HMR_4779 [mitochondria] -> 2 H+ [mitochondria] + L-1-pyrroline-3-hydroxy-5-carboxylate [mitochondria] + NADH [mitochondria] | several | - | PYCR1 | -
(arm) | NADP+ + trans-4-hydroxy-L-proline -> pmet_HMR_4781 | mitochondria | - | PYCR3 or PYCR2 or PYCR1 | -
(No1) | 5.0505e-06 prot_Q53H96 [extracellular] + pmet_HMR_4781 [mitochondria] -> 2 H+ [mitochondria] + L-1-pyrroline-3-hydroxy-5-carboxylate [mitochondria] + NADPH [mitochondria] | several | - | PYCR3 | -
(No2) | 5.0505e-06 prot_Q96C36 [extracellular] + pmet_HMR_4781 [mitochondria] -> 2 H+ [mitochondria] + L-1-pyrroline-3-hydroxy-5-carboxylate [mitochondria] + NADPH [mitochondria] | several | - | PYCR2 | -
(No3) | 5.0505e-06 prot_P32322 [extracellular] + pmet_HMR_4781 [mitochondria] -> 2 H+ [mitochondria] + L-1-pyrroline-3-hydroxy-5-carboxylate [mitochondria] + NADPH [mitochondria] | several | - | PYCR1 | -
(No2) | 3.5613e-05 prot_P13674 [extracellular] + pmet_HMR_4777 [mitochondria] -> CO2 [mitochondria] + succinate [mitochondria] + trans-4-hydroxy-L-proline [mitochondria] | several | - | P4HA1 | -
(No3) | 3.5613e-05 prot_Q7Z4N8 [extracellular] + pmet_HMR_4777 [mitochondria] -> CO2 [mitochondria] + succinate [mitochondria] + trans-4-hydroxy-L-proline [mitochondria] | several | - | P4HA3 | -
(reversible) (No1) | L-glutamate 5-semialdehyde [mitochondria] + 3.9683e-05 prot_P30038 [extracellular] -> 1-pyrroline-5-carboxylate [mitochondria] + H+ [mitochondria] + H2O [mitochondria] | several | - | ALDH4A1 | -
(No1) | 1-pyrroline-5-carboxylate [mitochondria] + H+ [mitochondria] + H2O [mitochondria] + 0.00018519 prot_P30038 [extracellular] -> L-glutamate 5-semialdehyde [mitochondria] | several | - | ALDH4A1 | -
(arm) | 1-pyrroline-5-carboxylate + 2 H+ + NADH -> pmet_HMR_3837 | mitochondria | - | PYCR3 or PYCR2 or PYCR1 | -
(No1) | 1.2742e-06 prot_Q53H96 [extracellular] + pmet_HMR_3837 [mitochondria] -> NAD+ [mitochondria] + proline [mitochondria] | several | - | PYCR3 | -
(No2) | 1.2742e-06 prot_Q96C36 [extracellular] + pmet_HMR_3837 [mitochondria] -> NAD+ [mitochondria] + proline [mitochondria] | several | - | PYCR2 | -
(No3) | 1.2742e-06 prot_P32322 [extracellular] + pmet_HMR_3837 [mitochondria] -> NAD+ [mitochondria] + proline [mitochondria] | several | - | PYCR1 | -
(arm) | 1-pyrroline-5-carboxylate + 2 H+ + NADPH -> pmet_HMR_8609 | mitochondria | - | PYCR3 or PYCR2 or PYCR1 | -
(No1) | 3.7538e-06 prot_Q53H96 [extracellular] + pmet_HMR_8609 [mitochondria] -> NADP+ [mitochondria] + proline [mitochondria] | several | - | PYCR3 | -
(No2) | 3.7538e-06 prot_Q96C36 [extracellular] + pmet_HMR_8609 [mitochondria] -> NADP+ [mitochondria] + proline [mitochondria] | several | - | PYCR2 | -
(No3) | 3.7538e-06 prot_P32322 [extracellular] + pmet_HMR_8609 [mitochondria] -> NADP+ [mitochondria] + proline [mitochondria] | several | - | PYCR1 | -
HMR_6957 | CoA + H+ + N1,N12-diacetylspermine -> acetyl-CoA + N1-acetylspermine | peroxisome | - | - | -
(reversible) | acetyl-CoA + N1-acetylspermine -> CoA + H+ + N1,N12-diacetylspermine | peroxisome | - | - | -
(arm) | H2O + N1,N12-diacetylspermine + O2 -> pmet_HMR_6964 | peroxisome | - | SMOX or PAOX | -
(No1) | 3.6792e-05 prot_Q9NWM0 [extracellular] + pmet_HMR_6964 [peroxisome] -> acetamidopropanal [peroxisome] + H2O2 [peroxisome] + N1-acetylspermidine [peroxisome] | several | - | SMOX | -
(arm) | CoA + H+ + N1-acetylspermidine -> pmet_HMR_6939 | peroxisome | - | SAT1 or SAT2 | -
(No1) | 4.9383e-06 prot_P21673 [extracellular] + pmet_HMR_6939 [peroxisome] -> acetyl-CoA [peroxisome] + spermidine [peroxisome] | several | - | SAT1 | -
(reversible) (arm) | acetyl-CoA + spermine -> pmet_HMR_6930_REV | peroxisome | - | SAT1 or SAT2 | -
(reversible) (No1) | 5.5556e-05 prot_P21673 [extracellular] + pmet_HMR_6930_REV [peroxisome] -> CoA [peroxisome] + H+ [peroxisome] + N1-acetylspermine [peroxisome] | several | - | SAT1 | -
(arm) | CoA + H+ + N1-acetylspermine -> pmet_HMR_6930 | peroxisome | - | SAT1 or SAT2 | -
(No1) | 0.0023148 prot_P21673 [extracellular] + pmet_HMR_6930 [peroxisome] -> acetyl-CoA [peroxisome] + spermine [peroxisome] | several | - | SAT1 | -
(reversible) (arm) | acetyl-CoA + spermidine -> pmet_HMR_6939_REV | peroxisome | - | SAT1 or SAT2 | -
(reversible) (No1) | 3.1928e-05 prot_P21673 [extracellular] + pmet_HMR_6939_REV [peroxisome] -> CoA [peroxisome] + H+ [peroxisome] + N1-acetylspermidine [peroxisome] | several | - | SAT1 | -
(reversible) (No2) | 3.1928e-05 prot_Q96F10 [extracellular] + pmet_HMR_6939_REV [peroxisome] -> CoA [peroxisome] + H+ [peroxisome] + N1-acetylspermidine [peroxisome] | several | - | SAT2 | -
(No2) | 0.0023148 prot_Q96F10 [extracellular] + pmet_HMR_6930 [peroxisome] -> acetyl-CoA [peroxisome] + spermine [peroxisome] | several | - | SAT2 | -
(arm) | H2O + N1-acetylspermine + O2 -> pmet_HMR_6959 | peroxisome | - | SMOX or PAOX | -
(No1) | 0.00099206 prot_Q9NWM0 [extracellular] + pmet_HMR_6959 [peroxisome] -> acetamidopropanal [peroxisome] + H2O2 [peroxisome] + spermidine [peroxisome] | several | - | SMOX | -
(No2) | 8.7627e-06 prot_Q6QHF9 [extracellular] + pmet_HMR_6959 [peroxisome] -> acetamidopropanal [peroxisome] + H2O2 [peroxisome] + spermidine [peroxisome] | several | - | PAOX | -
(reversible) (No2) | 5.5556e-05 prot_Q96F10 [extracellular] + pmet_HMR_6930_REV [peroxisome] -> CoA [peroxisome] + H+ [peroxisome] + N1-acetylspermine [peroxisome] | several | - | SAT2 | -
(No2) | 4.9383e-06 prot_Q96F10 [extracellular] + pmet_HMR_6939 [peroxisome] -> acetyl-CoA [peroxisome] + spermidine [peroxisome] | several | - | SAT2 | -
(No2) | 8.7627e-06 prot_Q6QHF9 [extracellular] + pmet_HMR_6964 [peroxisome] -> acetamidopropanal [peroxisome] + H2O2 [peroxisome] + N1-acetylspermidine [peroxisome] | several | - | PAOX | -
(No1) | 1-pyrroline-5-carboxylate [cytosol] + H+ [cytosol] + H2O [cytosol] + 0.00018519 prot_P30038 [extracellular] -> L-glutamate 5-semialdehyde [cytosol] | several | - | ALDH4A1 | -
(reversible) (No1) | L-glutamate 5-semialdehyde [cytosol] + 3.9683e-05 prot_P30038 [extracellular] -> 1-pyrroline-5-carboxylate [cytosol] + H+ [cytosol] + H2O [cytosol] | several | - | ALDH4A1 | -
(arm) | 1-pyrroline-5-carboxylate + 2 H+ + NADPH -> pmet_HMR_3833 | cytosol | - | PYCR3 or PYCR2 or PYCR1 | -
(No1) | pmet_HMR_3833 [cytosol] + 3.7538e-06 prot_Q53H96 [extracellular] -> NADP+ [cytosol] + proline [cytosol] | several | - | PYCR3 | -
(arm) | AKG + O2 + proline -> pmet_HMR_4776 | cytosol | - | P4HA2 or P4HA1 or P4HA3 | -
(No1) | pmet_HMR_4776 [cytosol] + 3.5613e-05 prot_O15460 [extracellular] -> CO2 [cytosol] + succinate [cytosol] + trans-4-hydroxy-L-proline [cytosol] | several | - | P4HA2 | -
(arm) | NAD+ + trans-4-hydroxy-L-proline -> pmet_HMR_4778 | cytosol | - | PYCR3 or PYCR2 or PYCR1 | -
(No1) | 1.2742e-06 prot_Q53H96 [extracellular] + pmet_HMR_4778 [cytosol] -> 2 H+ [cytosol] + L-1-pyrroline-3-hydroxy-5-carboxylate [cytosol] + NADH [cytosol] | several | - | PYCR3 | -
(No2) | 1.2742e-06 prot_Q96C36 [extracellular] + pmet_HMR_4778 [cytosol] -> 2 H+ [cytosol] + L-1-pyrroline-3-hydroxy-5-carboxylate [cytosol] + NADH [cytosol] | several | - | PYCR2 | -
(No3) | 1.2742e-06 prot_P32322 [extracellular] + pmet_HMR_4778 [cytosol] -> 2 H+ [cytosol] + L-1-pyrroline-3-hydroxy-5-carboxylate [cytosol] + NADH [cytosol] | several | - | PYCR1 | -
(arm) | NADP+ + trans-4-hydroxy-L-proline -> pmet_HMR_4780 | cytosol | - | PYCR3 or PYCR2 or PYCR1 | -
(No1) | 5.0505e-06 prot_Q53H96 [extracellular] + pmet_HMR_4780 [cytosol] -> 2 H+ [cytosol] + L-1-pyrroline-3-hydroxy-5-carboxylate [cytosol] + NADPH [cytosol] | several | - | PYCR3 | -
(No2) | 5.0505e-06 prot_Q96C36 [extracellular] + pmet_HMR_4780 [cytosol] -> 2 H+ [cytosol] + L-1-pyrroline-3-hydroxy-5-carboxylate [cytosol] + NADPH [cytosol] | several | - | PYCR2 | -
(No3) | 5.0505e-06 prot_P32322 [extracellular] + pmet_HMR_4780 [cytosol] -> 2 H+ [cytosol] + L-1-pyrroline-3-hydroxy-5-carboxylate [cytosol] + NADPH [cytosol] | several | - | PYCR1 | -
(No2) | pmet_HMR_4776 [cytosol] + 3.5613e-05 prot_P13674 [extracellular] -> CO2 [cytosol] + succinate [cytosol] + trans-4-hydroxy-L-proline [cytosol] | several | - | P4HA1 | -
(No3) | pmet_HMR_4776 [cytosol] + 3.5613e-05 prot_Q7Z4N8 [extracellular] -> CO2 [cytosol] + succinate [cytosol] + trans-4-hydroxy-L-proline [cytosol] | several | - | P4HA3 | -
(No2) | pmet_HMR_3833 [cytosol] + 3.7538e-06 prot_Q96C36 [extracellular] -> NADP+ [cytosol] + proline [cytosol] | several | - | PYCR2 | -
(No3) | pmet_HMR_3833 [cytosol] + 3.7538e-06 prot_P32322 [extracellular] -> NADP+ [cytosol] + proline [cytosol] | several | - | PYCR1 | -
(arm) | 1-pyrroline-5-carboxylate + 2 H+ + NADH -> pmet_HMR_3835 | cytosol | - | PYCR3 or PYCR2 or PYCR1 | -
(No1) | 1.2742e-06 prot_Q53H96 [extracellular] + pmet_HMR_3835 [cytosol] -> NAD+ [cytosol] + proline [cytosol] | several | - | PYCR3 | -
(No2) | 1.2742e-06 prot_Q96C36 [extracellular] + pmet_HMR_3835 [cytosol] -> NAD+ [cytosol] + proline [cytosol] | several | - | PYCR2 | -
(No3) | 1.2742e-06 prot_P32322 [extracellular] + pmet_HMR_3835 [cytosol] -> NAD+ [cytosol] + proline [cytosol] | several | - | PYCR1 | -
(No1) | creatine [cytosol] + H+ [cytosol] + SAH [cytosol] + 7.3099e-05 prot_Q14353 [extracellular] -> guanidinoacetate [cytosol] + SAM [cytosol] | several | - | GAMT | -
(reversible) (No1) | guanidinoacetate [cytosol] + SAM [cytosol] + 0.0034294 prot_Q14353 [extracellular] -> creatine [cytosol] + H+ [cytosol] + SAH [cytosol] | several | - | GAMT | -
(No1) | 4-aminobutyrate [cytosol] + ATP [cytosol] + histidine [cytosol] + 5.9577e-05 prot_A5YM72 [extracellular] -> AMP [cytosol] + 2 H+ [cytosol] + homocarnosine [cytosol] + PPi [cytosol] | several | - | CARNS1 | -
(No1) | H+ [cytosol] + H2O [cytosol] + homocarnosine [cytosol] + 4.4803e-06 prot_Q96KP4 [extracellular] -> 4-aminobutyrate [cytosol] + histidine [cytosol] | several | - | CNDP2 | -
(No1) | ADP [mitochondria] + creatine-phosphate [mitochondria] + H+ [mitochondria] + 5.7475e-07 prot_P12277 [extracellular] -> ATP [mitochondria] + creatine [mitochondria] | several | - | CKB | -
(reversible) (No1) | ATP [mitochondria] + creatine [mitochondria] + 6.6613e-07 prot_P12277 [extracellular] -> ADP [mitochondria] + creatine-phosphate [mitochondria] + H+ [mitochondria] | several | - | CKB | -

Subsystem: Arginine and proline metabolism